im-/export in Arabidopsis thaliana
Subsystem of Arnold2014_fum2_Cntl_Loopless_Rmax (HAHerrmann/FluxSamplingCol0Fum2), a genome-scale metabolic model of Arabidopsis thaliana. It holds 1 reaction.

Boundary reactions, cytosol, both ways: H+, proton.